One subsystem of M_xanthus_V4_efflux_P_Caulobacter (BondonMickael/M_xanthus-E_coli-Predation), a genome-scale metabolic model of an organism or community that the file does not name: 7 reactions and 10 genes.
The model file names no subsystems; reactions are grouped by the subsystem or pathway that their identifiers have in BiGG, VMH, KEGG or MetaCyc, so a group may be only a fragment of its pathway.

1. succinate dehyrdogenase
   FADH2 + Ubiquinone-8 → FAD + H+ + Ubiquinol-8  (cytosol)
   Genes: MXAN_1072 and MXAN_5224 and MXAN_5222 and MXAN_3539 and MXAN_3540
   MetaNetX MNXR104630

2. quinone reductase [c], EC 1.6.5.2, 1.6.5.3
   2-Demethylmenaquinone 8 + H+ + NADH → 2-Demethylmenaquinol 8 + NAD  (cytosol)
   Genes: MXAN_1442 and MXAN_0385
   MetaNetX MNXR101876

3. NAD(P) transhydrogenase (periplasm), EC 1.6.1.1
   2 H+ [extracellular space] + NADH [cytosol] + NADP [cytosol] → 2 H+ [cytosol] + NAD [cytosol] + NADPH [cytosol]
   Genes: MXAN_2411
   Rhea 11695; MetaNetX MNXR104805

4. hydrogenase (ubiquinone-8: 2 protons) (periplasm), EC 1.18.99.1
   H2 [cytosol] + 2 H+ [cytosol] + Ubiquinone-8 [cytosol] → 2 H+ [extracellular space] + Ubiquinol-8 [cytosol]
   Genes: MXAN_6913
   MetaNetX MNXR100753

5. Nitrate reductase (Ubiquinol-8) (periplasm), EC 1.7.99.4
   2 H+ [cytosol] + Nitrate [cytosol] + Ubiquinol-8 [cytosol] ⇌ H2O [cytosol] + 2 H+ [extracellular space] + Nitrite [cytosol] + Ubiquinone-8 [cytosol]
   Genes: MXAN_5559
   MetaNetX MNXR101986

6. NADH dehydrogenase (menaquinone-8 & 0 protons), EC 1.6.5.3
   H+ + Menaquinone 8 + NADH → Menaquinol 8 + NAD  (cytosol)
   Genes: MXAN_1442 and MXAN_0385
   MetaNetX MNXR101863

7. Nitrate reductase (Menaquinol-8) (periplasm)
   2 H+ [cytosol] + Menaquinol 8 [cytosol] + Nitrate [cytosol] → H2O [cytosol] + 2 H+ [extracellular space] + Menaquinone 8 [cytosol] + Nitrite [cytosol]
   Genes: MXAN_5559
   MetaNetX MNXR101988

Subsystem: Oxidative Phosphorylation